One subsystem of SRR9219993.asm1 (Gibbons-Lab/2021_microbiome_course_data), a genome-scale metabolic model of an organism or community that the file does not name: 96 reactions and 27 genes.
The model file names no subsystems; reactions are grouped by the subsystem or pathway that their identifiers have in BiGG, VMH, KEGG or MetaCyc, so a group may be only a fragment of its pathway.

1. 1,4-alpha-D-glucan transport via diffusion (extracellular to periplasm) irreversible, EC 2.4.1.161
   1,4-alpha-D-glucan [extracellular space] -> 1,4-alpha-D-glucan [periplasm]
   Genes: k141_1091_13

2. 2 5 diketo D gluconate transport via diffusion  extracellular to periplasm
   2,5-diketo-D-gluconate [extracellular space] <-> 2,5-diketo-D-gluconate [periplasm]

3. Ketogluconate transport via diffusion  extracellular to periplasm
   2-Dehydro-D-gluconate [extracellular space] <-> 2-Dehydro-D-gluconate [periplasm]

4. 3-methylbutanoic acid transport via diffusion (extracellular to periplasm)
   3-Methylbutanoic acid [extracellular space] <-> 3-Methylbutanoic acid [periplasm]

5. 3OXOADPt LPAREN ex RPAREN
   3-Oxoadipate [extracellular space] <-> 3-Oxoadipate [periplasm]

6. Protocatechuate outher membrane transport
   3,4-Dihydroxybenzoate [extracellular space] <-> 3,4-Dihydroxybenzoate [periplasm]

7. P-aminobenzoyl glutamate transport via diffusion (extracellular to periplasm)
   4-aminobenzoyl-glutamate [extracellular space] <-> 4-aminobenzoyl-glutamate [periplasm]
   Genes: k141_1850_69 or k141_271_101 or k141_3640_40 or k141_922_28

8. 4 Oxopentanoate transport via diffusion
   4 Oxopentanoate [extracellular space] <-> 4 Oxopentanoate [periplasm]

9. 6 acetylthiohexanoic acid transport via diffusion  extracellular to periplasm
   6 acetylthiohexanoic acid [extracellular space] -> 6 acetylthiohexanoic acid [periplasm]

10. N-acetylneuraminate transport via diffusion (extracellular to periplasm)
   N-Acetylneuraminate [extracellular space] <-> N-Acetylneuraminate [periplasm]
   Genes: k141_1346_19 or k141_1850_69 or k141_3640_40

11. Adenosine transport via diffusion (extracellular to periplasm)
   Adenosine [extracellular space] <-> Adenosine [periplasm]
   Genes: k141_68_49

12. Ai2 transport, outer membrane
   (2R,4S)-2-methyl-2,3,3,4-tetrahydroxytetrahydrofuran [extracellular space] <-> (2R,4S)-2-methyl-2,3,3,4-tetrahydroxytetrahydrofuran [periplasm]
   Genes: k141_1850_69 or k141_271_101 or k141_3640_40 or k141_922_28

13. L Alaninylhistidine transport via diffusion  extracellular to periplasm
   L alaninylhistidine [extracellular space] <-> L alaninylhistidine [periplasm]

14. L Alaninylleucine transport via diffusion  extracellular to periplasm
   L alaninylleucine [extracellular space] <-> L alaninylleucine [periplasm]

15. L Alaninylthreonine transport via diffusion  extracellular to periplasm
   L alaninylthreonine [extracellular space] <-> L alaninylthreonine [periplasm]

16. L Alaninyltryptophan transport via diffusion  extracellular to periplasm
   L alaninyltryptophan [extracellular space] <-> L alaninyltryptophan [periplasm]

17. Ampicilin transport  extracellular
   Ampicillin [extracellular space] <-> Ampicillin [periplasm]

18. Arsenate transporter (extracellular to periplasm)
   Arsenate [extracellular space] <-> Arsenate [periplasm]

19. Benzyl alcohol transport via diffusion (extraorganism to periplasm)
   Benzyl alcohol [periplasm] <-> Benzyl alcohol [extracellular space]

20. Benzoate transport via diffusion (extracellular to periplasm)
   Benzoate [extracellular space] <-> Benzoate [periplasm]

21. L Carnosine transport via diffusion  extracellular to periplasm
   L-Carnosine [extracellular space] <-> L-Carnosine [periplasm]

22. Catechol transport via diffusion  extracellular to periplasm
   Catechol [extracellular space] <-> Catechol [periplasm]

23. Chloramphenicol transport via TolC system
   Chloramphenicol [periplasm] + H+ [periplasm] -> Chloramphenicol [extracellular space] + H+ [cytosol]
   Genes: (k141_1315_13 and k141_557_30 and k141_557_31) or (k141_2143_119 and k141_2143_120 and k141_2143_121) or (k141_232_31 and k141_557_30 and k141_557_31) or (k141_232_31 and k141_557_30 and k141_896_43)

24. Co transport via diffusion (extracellular to periplasm)
   Carbon monoxide [extracellular space] <-> Carbon monoxide [periplasm]
   Genes: none (spontaneous)

25. Coprogen transport via ton system (extracellular)
   Coprogen [extracellular space] + H+ [periplasm] -> Coprogen [periplasm] + H+ [cytosol]
   Genes: (k141_2030_14 and k141_232_60 and k141_232_61) or (k141_2030_14 and k141_232_60 and k141_232_61 and k141_3169_58)

26. Creatine transport via diffusion  extracellular to periplasm
   Creatine cytosol [extracellular space] <-> Creatine cytosol [periplasm]

27. Cupper transport via ton system  extracellular
   Copper [extracellular space] + H+ [periplasm] -> Copper [periplasm] + H+ [cytosol]
   Genes: k141_232_60 and k141_232_61

28. Deoxyadenosine transport via diffusion (extracellular to periplasm)
   Deoxyadenosine [extracellular space] <-> Deoxyadenosine [periplasm]
   Genes: k141_68_49

29. Deoxycytidine transport via diffusion (extracellular to periplasm)
   Deoxycytidine [extracellular space] <-> Deoxycytidine [periplasm]
   Genes: k141_68_49

30. Fatty acid (dodecanoate) transport via facilitated irreversible diffusion (extracellular to periplasm)
   Dodecanoate (n-C12:0) [extracellular space] -> Dodecanoate (n-C12:0) [periplasm]
   Genes: k141_152_100

31. Dimethylglycine transport via diffusion  extracellular to periplasm
   N,N-Dimethylglycine [extracellular space] <-> N,N-Dimethylglycine [periplasm]

32. D ornithine transport via diffusion  extracellular to periplasm
   D-Ornithine [extracellular space] <-> D-Ornithine [periplasm]

33. Doxorubicin transport via TolC system
   Doxorubicin [periplasm] + H+ [periplasm] -> Doxorubicin [extracellular space] + H+ [cytosol]
   Genes: (k141_232_31 and k141_557_30 and k141_557_31) or (k141_232_31 and k141_557_30 and k141_896_43)

34. Deoxyuridine transport via diffusion (extracellular to periplasm)
   Deoxyuridine [extracellular space] <-> Deoxyuridine [periplasm]
   Genes: k141_68_49

35. D valine transport via diffusion  extracellular to periplasm
   D Valine [extracellular space] <-> D Valine [periplasm]

36. FAD transport, outer membrane
   FAD [periplasm] <-> FAD [extracellular space]
   Genes: k141_1850_69 or k141_271_101 or k141_3640_40 or k141_922_28

37. Ferric-dicitrate transport via ton system (extracellular)
   Fe(III)dicitrate [extracellular space] + H+ [periplasm] -> Fe(III)dicitrate [periplasm] + H+ [cytosol]
   Genes: (k141_232_60 and k141_232_61 and k141_3193_14) or (k141_1997_104 and k141_2030_14 and k141_232_60 and k141_232_61) or (k141_2030_14 and k141_232_60 and k141_232_61 and k141_3193_14)

38. Ferric 2,3-dihydroxybenzoylserine transport via ton system (extracellular)
   Ferric 2,3-dihydroxybenzoylserine [extracellular space] + H+ [periplasm] -> Ferric 2,3-dihydroxybenzoylserine [periplasm] + H+ [cytosol]
   Genes: (k141_2030_14 and k141_232_60 and k141_232_61) or (k141_2030_14 and k141_232_60 and k141_232_61 and k141_3367_34) or (k141_2030_14 and k141_232_60 and k141_232_61 and k141_3640_100)

39. Fe(III)hydroxamine transport via ton system (extracellular)
   Fe(III)hydroxamate [extracellular space] + H+ [periplasm] -> Fe(III)hydroxamate [periplasm] + H+ [cytosol]
   Genes: (k141_2030_14 and k141_232_60 and k141_232_61) or (k141_108_16 and k141_2030_14 and k141_232_60 and k141_232_61)

40. Fe-enterobactin transport via ton system (extracellular)
   Fe-enterobactin [extracellular space] + H+ [periplasm] -> Fe-enterobactin [periplasm] + H+ [cytosol]
   Genes: (k141_1315_26 and k141_232_60 and k141_232_61) or (k141_2030_14 and k141_232_60 and k141_232_61) or (k141_1315_26 and k141_2030_14 and k141_232_60 and k141_232_61)

41. Ferroxamine transport via ton system (extracellular)
   Generic ferrioxamine-Fe-III [extracellular space] + H+ [periplasm] -> Generic ferrioxamine-Fe-III [periplasm] + H+ [cytosol]
   Genes: (k141_108_16 and k141_232_60 and k141_232_61) or (k141_2030_14 and k141_232_60 and k141_232_61) or (k141_108_16 and k141_2030_14 and k141_232_60 and k141_232_61)

42. FMN transport, outer membrane
   FMN C17H19N4O9P [periplasm] <-> FMN C17H19N4O9P [extracellular space]
   Genes: k141_1850_69 or k141_271_101 or k141_3640_40 or k141_922_28

43. Fusidic acid transport via TolC system
   Fusidic acid [periplasm] + H+ [periplasm] -> Fusidic acid [extracellular space] + H+ [cytosol]
   Genes: (k141_232_31 and k141_557_30 and k141_557_31) or (k141_232_31 and k141_557_30 and k141_896_43)

44. L Glycinylglutamine transport via diffusion  extracellular to periplasm
   L glycinylglutamine [extracellular space] <-> L glycinylglutamine [periplasm]

45. L Histidinylglycine transport via diffusion  extracellular to periplasm
   L glycinylglutamate [extracellular space] <-> L glycinylglutamate [periplasm]

46. L Glycinylglycine transport via diffusion  extracellular to periplasm
   Glycylglycine [extracellular space] <-> Glycylglycine [periplasm]

47. L Glycinylmethionine transport via diffusion  extracellular to periplasm
   L Glycinylmethionine [extracellular space] <-> L Glycinylmethionine [periplasm]

48. L GlyPhe transport via diffusion  extracellular to periplasm
   Glycylphenylalanine [extracellular space] <-> Glycylphenylalanine [periplasm]

49. L Glycinylserine transport via diffusion  extracellular to periplasm
   L glycinylserine [extracellular space] <-> L glycinylserine [periplasm]

50. Guanine transport via diffusion (extracellular to periplasm)
   Guanine [extracellular space] <-> Guanine [periplasm]
   Genes: k141_68_49

51. S 3 Hydroxyacetylthio acid transport diffusion C40  extracellularperiplasm
   3 Hydroxy 4 acetylthiobutanoic acid [periplasm] <-> 3 Hydroxy 4 acetylthiobutanoic acid [extracellular space]

52. Bicarbonate transport via diffusion (extracellular to periplasm)
   Bicarbonate [extracellular space] <-> Bicarbonate [periplasm]

53. Hexadecanoate transport via facilitated irreversible diffusion (extracellular to periplasm)
   Hexadecanoate (n-C16:0) [extracellular space] -> Hexadecanoate (n-C16:0) [periplasm]
   Genes: k141_152_100

54. Hexadecenoate transport via facilitated irreversible diffusion (extracellular to periplasm)
   Hexadecenoate (n-C16:1) [extracellular space] -> Hexadecenoate (n-C16:1) [periplasm]
   Genes: k141_152_100

55. L Histidinylglycine transport via diffusion  extracellular to periplasm
   L histidinylglycine [extracellular space] <-> L histidinylglycine [periplasm]

56. L Histidinylhistidine transport via diffusion  extracellular to periplasm
   L histidinylhistidine [extracellular space] <-> L histidinylhistidine [periplasm]

57. 4-hydroxyphenylacetate transport via diffusion (extracellular to periplasm)
   4-Hydroxyphenylacetate [extracellular space] <-> 4-Hydroxyphenylacetate [periplasm]
   Genes: k141_1850_69 or k141_271_101 or k141_3640_40 or k141_922_28

58. Heptanoate transport via diffusion  extracellular to periplasm
   Heptanoate [extracellular space] -> Heptanoate [periplasm]

59. Indole 3 acetate transport  exterior
   Indole 3 acetate [periplasm] <-> Indole 3 acetate [extracellular space]

60. Inosine transport via diffusion (extracellular to periplasm)
   Inosine [extracellular space] <-> Inosine [periplasm]
   Genes: k141_68_49

61. Leucylleucine transport via diffusion  extracellular to periplasm
   Leucylleucine [extracellular space] <-> Leucylleucine [periplasm]

62. Linoleic acid  n C182  transport periplasm
   Linoleic acid (all cis C18:2) n-6 [extracellular space] -> Linoleic acid (all cis C18:2) n-6 [periplasm]

63. Maltohexaose transport via diffusion (extracellular to periplasm) irreversible
   Maltohexaose [extracellular space] -> Maltohexaose [periplasm]
   Genes: k141_1091_13

64. MaltopentaoseMaltotriose transport via diffusion (extracellular to periplasm) irreversible
   Maltopentaose [extracellular space] -> Maltopentaose [periplasm]
   Genes: k141_1091_13

65. Maltotriose transport via diffusion (extracellular to periplasm) irreversible
   Maltotriose [extracellular space] -> Maltotriose [periplasm]
   Genes: k141_1091_13

66. MaltotetraoseMaltotriose transport via diffusion (extracellular to periplasm) irreversible
   Maltotetraose [extracellular space] -> Maltotetraose [periplasm]
   Genes: k141_1091_13

67. MaltoseMaltotriose transport via diffusion (extracellular to periplasm) irreversible
   Maltose [extracellular space] -> Maltose [periplasm]
   Genes: k141_1091_13

68. 1-O-methyl-Beta-D-glucuronate via diffusion (extracellular)
   1-O-methyl-Beta-D-glucuronate [extracellular space] <-> 1-O-methyl-Beta-D-glucuronate [periplasm]
   Genes: k141_1850_69 or k141_271_101 or k141_3640_40 or k141_922_28

69. Myo-inositol phosphate transport via diffusion (extracellular to periplasm)
   Myo-Inositol hexakisphosphate [extracellular space] -> Myo-Inositol hexakisphosphate [periplasm]

70. M xylene  outer membrane porin transport
   M-Xylene [extracellular space] <-> M-Xylene [periplasm]

71. Nonanoate transport via diffusion  extracellular to periplasm
   Nonanoate [extracellular space] -> Nonanoate [periplasm]

72. Octadecanoate transport via facilitated irreversible diffusion (extracellular to periplasm)
   Octadecanoate (n-C18:0) [extracellular space] -> Octadecanoate (n-C18:0) [periplasm]
   Genes: k141_152_100

73. Octadecenoate (n-C18:1) transport via facilitated irreversible diffusion (extracellular to periplasm)
   Octadecenoate (n-C18:1) [extracellular space] -> Octadecenoate (n-C18:1) [periplasm]
   Genes: k141_152_100

74. Phenylethanol transport difusion
   Phenylethyl alcohol [extracellular space] <-> Phenylethyl alcohol [periplasm]

75. Pentasulfonate transport via diffusion  extracellular to periplasm
   Pentanesulfonate [extracellular space] <-> Pentanesulfonate [periplasm]

76. 1  Phenyldecanoic acid transport via diffusion  extracellular to periplasm
   10 Phenyldecanoic acid [extracellular space] -> 10 Phenyldecanoic acid [periplasm]

77. 7 Phenylheptanoic acid transport via diffusion  extracellular to periplasm
   7 Phenylheptanoic acid [extracellular space] -> 7 Phenylheptanoic acid [periplasm]

78. 6 Phenylhexanoic transport via diffusion  extracellular to periplasm
   6 Phenylhexanoic acid [extracellular space] -> 6 Phenylhexanoic acid [periplasm]

79. 9 Phenylnonanoic acid transport via diffusion  extracellular to periplasm
   9 Phenylnonanoic acid [extracellular space] -> 9 Phenylnonanoic acid [periplasm]

80. 8 Phenyloctanoic acid transport via diffusion  extracellular to periplasm
   8 Phenyloctanoic acid [extracellular space] -> 8 Phenyloctanoic acid [periplasm]

81. 5 Phenylvaleric acid transport via diffusion  extracellular to periplasm
   5 phenylvaleric acid [extracellular space] -> 5 phenylvaleric acid [periplasm]

82. Pentanoate transport via diffusion (extracellular to periplasm)
   Pentanoate [extracellular space] <-> Pentanoate [periplasm]

83. 6E  Octadec 6 enoic acid transport via facilitated irreversible diffusion  extracellular to periplasm
   Petroselaidic acid [extracellular space] -> Petroselaidic acid [periplasm]

84. P xylene  outer membrane porin transport
   P-methyltoluene [extracellular space] <-> P-methyltoluene [periplasm]

85. Salmochelin S4 Fe III transport via ton system extracellular
   H+ [periplasm] + Salmochelin-S4-Fe-III [extracellular space] -> H+ [cytosol] + Salmochelin-S4-Fe-III [periplasm]
   Genes: (k141_1315_26 and k141_2030_14 and k141_232_60 and k141_232_61) or (k141_2030_14 and k141_232_60 and k141_232_61 and k141_3640_100)

86. Siroheme ton dependend transport system  extracellular to periplasm
   H+ [periplasm] + Siroheme [extracellular space] -> H+ [cytosol] + Siroheme [periplasm]
   Genes: k141_232_60 and k141_232_61 and k141_964_31

87. Trinitrotoluene transport via diffusion  extracellular to periplasm  irreversible
   2 4 6 Trinitrotoluene [extracellular space] -> 2 4 6 Trinitrotoluene [periplasm]

88. Tetradecanoate transport via facilitated irreversible diffusion (extracellular to periplasm)
   Tetradecanoate (n-C14:0) [extracellular space] -> Tetradecanoate (n-C14:0) [periplasm]
   Genes: k141_152_100

89. Tetradecenoate transport via facilitated irreversible diffusion (extracellular to periplasm)
   Tetradecenoate (n-C14:1) [extracellular space] -> Tetradecenoate (n-C14:1) [periplasm]
   Genes: k141_152_100

90. Tetracycline transport via TolC system
   H+ [periplasm] + Tetracycline [periplasm] -> H+ [cytosol] + Tetracycline [extracellular space]
   Genes: (k141_1315_13 and k141_557_30 and k141_557_31) or (k141_2143_119 and k141_2143_120 and k141_2143_121) or (k141_232_31 and k141_557_30 and k141_557_31) or (k141_232_31 and k141_557_30 and k141_896_43)

91. Uridine transport via diffusion (extracellular to periplasm)
   Uridine [extracellular space] <-> Uridine [periplasm]
   Genes: k141_68_49

92. Vacenic acid  transport via  extracellular to periplasm
   Vaccenic acid [extracellular space] -> Vaccenic acid [periplasm]

93. Novobiocin transport via diffusion (extracellular to periplasm)
   Novobiocin [extracellular space] <-> Novobiocin [periplasm]
   Genes: none (spontaneous)

94. Novobiocin transport via TolC system
   H+ [periplasm] + Novobiocin [periplasm] -> H+ [cytosol] + Novobiocin [extracellular space]
   Genes: (k141_232_31 and k141_557_30 and k141_557_31) or (k141_232_31 and k141_557_30 and k141_896_43)

95. Protoheme transport irreversible out via diffusion (periplasm to extracellular)
   Protoheme [periplasm] -> Protoheme [extracellular space]

96. Heme ton dependend transport system  extracellular to periplasm
   H+ [periplasm] + Protoheme [extracellular space] -> H+ [cytosol] + Protoheme [periplasm]
   Genes: k141_232_60 and k141_232_61 and k141_964_31

Genes: k141_1091_13, k141_1850_69, k141_271_101, k141_3640_40, k141_922_28, k141_1346_19, k141_68_49, k141_1315_13, k141_557_30, k141_557_31, k141_2143_119, k141_2143_120, k141_2143_121, k141_232_31, k141_896_43, k141_2030_14, k141_232_60, k141_232_61, k141_3169_58, k141_152_100, k141_3193_14, k141_1997_104, k141_3367_34, k141_3640_100, k141_108_16, k141_1315_26, k141_964_31

Subsystem: Transport, Outer Membrane